One subsystem of EMBL GEMs Enterococcus phoeniculicola ATCC BAA 412, a genome-scale metabolic model of Enterococcus phoeniculicola ATCC BAA 412: 3 reactions and 3 genes.
The model file names no subsystems; reactions are grouped by the subsystem or pathway that their identifiers have in BiGG, VMH, KEGG or MetaCyc, so a group may be only a fragment of its pathway.

1. Uroporphyrinogen methyltransferase, EC 2.1.1.107
   2 S-Adenosyl-L-methionine + Uroporphyrinogen III => 2 S-Adenosyl-L-homocysteine + 2 H+ + Dihydrosirohydrochlorin  (cytosol)
   Genes: WP_010769898.1

2. Sirohydrochlorin dehydrogenase  NAD, EC 1.3.1.76
   NAD+ + Dihydrosirohydrochlorin => H+ + NADH + Sirohydrochlorin  (cytosol)
   Genes: WP_010769901.1

3. Sirohydrochlorin ferrochetalase, EC 4.99.1.4
   Fe2+ + Sirohydrochlorin => 2 H+ + Siroheme  (cytosol)
   Genes: WP_010769902.1

Genes: WP_010769901.1, WP_010769902.1, WP_010769898.1

Subsystem: Coenzymes and prosthetic groups